The Consensus Genome-Scale Metabolic Model of Yeast (hongzhonglu/digital_cell_course): Arginine and proline metabolism
Organism: Saccharomyces cerevisiae S288C
23 reactions and 14 genes.

reaction | equation | compartment | EC | gene rule | PMID
r_0145: adenosylmethionine decarboxylase | H+ + S-adenosyl-L-methionine -> CO2 + S-adenosylmethioninamine | cytoplasm | 4.1.1.50 | SPE2 [YOL052C] | 3087344
r_1001: spermidine synthase | putrescine + S-adenosylmethioninamine -> 5'-S-methyl-5'-thioadenosine + H+ + spermidine | cytoplasm | 2.5.1.16 | SPE3 [YPR069C] | -
r_0331: deoxyhypusine synthase, cytosolic/mitochondrial | H2O [cytoplasm] + spermidine [cytoplasm] + ubiquinone-6 [mitochondrion] -> 4-aminobutanal [cytoplasm] + trimethylenediamine [cytoplasm] + ubiquinol-6 [mitochondrion] | several | 2.5.1.46 | DYS1 [YHR068W] | -
r_1002: spermine synthase | S-adenosylmethioninamine + spermidine -> 5'-S-methyl-5'-thioadenosine + H+ + spermine | cytoplasm | 2.5.1.22 | SPE4 [YLR146C] | -
r_0937: poylamine oxidase | H2O + oxygen + spermine -> 3-aminopropanal + hydrogen peroxide + spermidine | cytoplasm | 1.5.3.17 | FMS1 [YMR020W] | 12670477
r_2050: spermidine acetyltransferase | acetyl-CoA + spermidine -> CoA + H+ + N(1)-acetylspermidine | cytoplasm | - | - | -
r_1739: diamine transaminase | acetyl-CoA + spermine -> CoA + H+ + N(1)-acetylspermine | cytoplasm | - | PAA1 [YDR071C] | -
r_0201: Aminobutyraldehyde dehydrogenase | 4-aminobutanal + H2O + NAD -> gamma-aminobutyrate + 2 H+ + NADH | mitochondrion | 1.2.1.5 | ALD4 [YOR374W] | -
r_0672: L-1-pyrroline-3-hydroxy-5-carboxylate dehydrogenase | 1-pyrroline-3-hydroxy-5-carboxylic acid + 2 H2O + NAD <-> erythro-4-hydroxy-L-glutamic acid + H+ + NADH | mitochondrion | 1.2.1.88 | PUT2 [YHR037W] | -
r_0673: L-4-hydroxyglutamate semialdehyde dehydrogenase | H2O + L-4-hydroxyglutamic semialdehyde + NAD <-> erythro-4-hydroxy-L-glutamic acid + 2 H+ + NADH | mitochondrion | 1.2.1.88 | PUT2 [YHR037W] | -
r_0682: L-erythro-4-hydroxyglutamate:2-oxoglutarate aminotransferase | 2-oxoglutarate + erythro-4-hydroxy-L-glutamic acid -> 4-hydroxy-2-oxoglutarate + L-glutamate | mitochondrion | 2.6.1.1 | AAT1 [YKL106W] | -
r_0681: L-erythro-4-hydroxyglutamate:2-oxoglutarate aminotransferase | 2-oxoglutarate + erythro-4-hydroxy-L-glutamic acid -> 4-hydroxy-2-oxoglutarate + L-glutamate | cytoplasm | 2.6.1.1 | AAT2 [YLR027C] | -
r_0468: glutamate 5-kinase | ATP + L-glutamate -> ADP + L-gamma-glutamyl phosphate | cytoplasm | 2.7.2.11 | PRO1 [YDR300C] | -
r_0473: glutamate-5-semialdehyde dehydrogenase | H+ + L-gamma-glutamyl phosphate + NADPH -> L-glutamic 5-semialdehyde + NADP(+) + phosphate | cytoplasm | 1.2.1.41 | PRO2 [YOR323C] | -
r_1887: L-glutamate 5-semialdehyde dehydratase | L-glutamic 5-semialdehyde <-> 1-pyrroline-5-carboxylate + H+ + H2O | cytoplasm | - | - | -
r_0957: pyrroline-5-carboxylate reductase | 1-pyrroline-5-carboxylate + 2 H+ + NADPH -> L-proline + NADP(+) | cytoplasm | 1.5.1.2 | PRO3 [YER023W] | -
r_0683: L-erythro-4-hydroxyglutamate:2-oxoglutarate aminotransferase | 2-oxoglutarate + erythro-4-hydroxy-L-glutamic acid -> 4-hydroxy-2-oxoglutarate + L-glutamate | peroxisome | 2.6.1.1 | AAT2 [YLR027C] | -
r_0817: ornithine decarboxylase | H+ + ornithine -> CO2 + putrescine | cytoplasm | 4.1.1.17 | SPE1 [YKL184W] | -
r_1871: L-1-pyrroline-3-hydroxy-5-carboxylate spontaneous conversion to L-4-hydroxyglutamate semialdehyde | 1-pyrroline-3-hydroxy-5-carboxylic acid + H+ + H2O -> L-4-hydroxyglutamic semialdehyde | mitochondrion | - | - | -
r_4363: R07420 | N-phosphocreatine -> phosphate + creatinine | cytoplasm | - | - | -
r_4366: ATP:L-arginine Nomega-phosphotransferase | ADP + H+ + N(omega)-phospho-L-arginine <-> ATP + L-arginine | cytoplasm | 2.7.3.3 | - | -
r_0687: L-hydroxyproline reductase (NADP) | 1-pyrroline-3-hydroxy-5-carboxylic acid + 2 H+ + NADPH -> NADP(+) + trans-4-hydroxy-L-proline | cytoplasm | 1.5.1.2 | PRO3 [YER023W] | -
r_4760: trans-4-hydroxy-L-proline dehydrogenase | NAD + trans-4-hydroxy-L-proline <-> 1-pyrroline-3-hydroxy-5-carboxylic acid + 2 H+ + NADH | cytoplasm | 1.5.1.2 | PRO3 [YER023W] | -